Thiamine metabolism in Ignavigranum ruoffiae
Subsystem of 89093.5 (emmamglass/ProbioticsAndWomensHealth), a genome-scale metabolic model of Ignavigranum ruoffiae. It holds 7 reactions and 10 genes.
The model file names no subsystems; reactions are grouped by the subsystem or pathway that their identifiers have in BiGG, VMH, KEGG or MetaCyc, so a group may be only a fragment of its pathway.
Gene identifiers with a prefix, such as spos:DV702_12445, appear to be sequence matches in KEGG and can belong to other species.

reaction | equation | compartment | EC | gene rule | PMID
rxn28046_c: Hydroxymethylpyrimidine Kinase (Phosphorylating) | Toxopyrimidine + ATP <-> ADP + H+ + 4-Amino-5-phosphomethyl-2-methylpyrimidine | cytosol | 2.7.1.49 | spos:DV702_12445 | -
rxn28109_c: Hydroxymethylpyrimidine Phosphokinase | 4-Amino-5-phosphomethyl-2-methylpyrimidine + ATP <-> 4-Amino-2-methyl-5-diphosphomethylpyrimidine + ADP | cytosol | 2.7.4.7 | spos:DV702_12445 | -
rxn29006_c: Tmp-Ppase | H+ + 4-Methyl-5--2-phosphoethyl-thiazole + 4-Amino-2-methyl-5-diphosphomethylpyrimidine <-> PPi + Thiamine phosphate | cytosol | 2.5.1.3 | plh:VT85_09140 or lys:LBYS11_17090 | -
rxn33098_c: Rxnqt-4191.D | Thiamine phosphate + H2O -> Thiamin + Phosphate + H+ | cytosol | 3.1.3.-, 3.1.3.100, 3.1.3.2 | csep:CP523_00925 or abae:CL176_06055 or psuu:Psuf_007680 or stk:STP_1551 | -
rxn32226_c: Thiamine Pyrophosphokinase | ATP + Thiamin <-> AMP + TPP + H+ | cytosol | 2.7.6.2 | adc:FOC79_00340 | -
rxn31790_c: Thiamin Diphosphate Phosphohydrolase | TPP + H2O <-> Phosphate + H+ + Thiamine phosphate | cytosol | 3.6.1.15 | csep:CP523_00925 or abae:CL176_06055 or psuu:Psuf_007680 | -
rxn31983_c: Hydroxyethylthiazole Kinase | 4-Methyl-5--2-hydroxyethyl-thiazole + ATP <-> 4-Methyl-5--2-phosphoethyl-thiazole + ADP + H+ | cytosol | 2.7.1.50 | jeo:JMA_10720 or bmet:BMMGA3_07545 | -

Genes: csep:CP523_00925, abae:CL176_06055, psuu:Psuf_007680, stk:STP_1551, spos:DV702_12445, adc:FOC79_00340, jeo:JMA_10720, bmet:BMMGA3_07545, plh:VT85_09140, lys:LBYS11_17090